One subsystem of Staphylococcus aureus subsp. aureus JH9 SEED model (ModelSEED/ProjectNotebooks), a genome-scale metabolic model of Staphylococcus aureus subsp. aureus JH9: 3 reactions and 5 genes.

1. ATP:acetate phosphotransferase, EC 2.7.2.1
   ATP + Acetate + H+ ⇌ ADP + Acetylphosphate  (cytosol)
   Genes: peg.1614

2. Ethanol:NAD+ oxidoreductase, EC 1.1.1.1
   NAD + Ethanol ⇌ NADH + H+ + Acetaldehyde  (cytosol)
   Genes: (peg.2641) or (peg.1363) or (peg.1187) or (peg.2494)

3. acetaldehyde:NAD+ oxidoreductase (CoA-acetylating), EC 1.2.1.10
   NAD + CoA + Acetaldehyde ⇌ NADH + Acetyl-CoA + H+  (cytosol)
   Genes: peg.1187

Subsystem: Fermentations: Mixed acid